Cardiolipin Biosynthesis CL(i-12:0/i-20:0/i-14:0/a-25:0) (SMP0053795, PW054703)

Organism: Homo sapiens
Category: Disease

Summary
Cardiolipin (CL) is an important component of the inner mitochondrial membrane where it constitutes about 20% of the total lipid composition. It is essential for the optimal function of numerous enzymes that are involved in mitochondrial energy metabolism. (Wikipedia) Cardiolipin biosynthesis occurs mainly in the mitochondria, but there also exists an alternative synthesis route for CDP-diacylglycerol that takes place in the endoplasmic reticulum. This second route may supplement this pathway. All membrane-localized enzymes are coloured dark green in the image. First, dihydroxyacetone phosphate (or glycerone phosphate) from glycolysis is used by the cytosolic enzyme glycerol-3-phosphate dehydrogenase [NAD(+)] to synthesize sn-glycerol 3-phosphate. Second, the mitochondrial outer membrane enzyme glycerol-3-phosphate acyltransferase esterifies an acyl-group to the sn-1 position of sn-glycerol 3-phosphate to form 1-acyl-sn-glycerol 3-phosphate (lysophosphatidic acid or LPA). Third, the enzyme 1-acyl-sn-glycerol-3-phosphate acyltransferase converts LPA into phosphatidic acid (PA or 1,2-diacyl-sn-glycerol 3-phosphate) by esterifying an acyl-group to the sn-2 position of the glycerol backbone. PA is then transferred to the inner mitochondrial membrane to continue cardiolipin synthesis. Fourth, magnesium-dependent phosphatidate cytidylyltransferase catalyzes the conversion of PA into CDP-diacylglycerol. Fifth, CDP-diacylglycerol--glycerol-3-phosphate 3-phosphatidyltransferase synthesizes phosphatidylglycerophosphate (PGP). Sixth, phosphatidylglycerophosphatase and protein-tyrosine phosphatase dephosphorylates PGP to form phosphatidylglycerol (PG). Last, cardiolipin synthase catalyzes the synthesis of cardiolipin by transferring a phosphatidyl group from a second CDP-diacylglycerol to PG. It requires a divalent metal cation cofactor. Newly synthesized cardiolipins undergo remodeling, a process carried out by the enzyme tafazzin. A mutated tafazzin gene disrupts this post-synthetic remodeling and causes Barth syndrome (BTHS), an X-linked human disease (PMID: 16973164). BTHS patients seem to lack acyl specificity and consequently, many potential cardiolipin species can exist (PMID: 16226238).

Proteins
Phosphatidate cytidylyltransferase 2 (CDS2, O95674); Cardiolipin synthase (CRLS1, Q9UJA2); CDP-diacylglycerol--glycerol-3-phosphate 3-phosphatidyltransferase, mitochondrial (PGS1, Q32NB8); Glycerol-3-phosphate acyltransferase 1, mitochondrial (GPAM, Q9HCL2); Glycerol-3-phosphate dehydrogenase [NAD(+)], cytoplasmic (GPD1, P21695); Phosphatidylglycerophosphatase and protein-tyrosine phosphatase 1 (PTPMT1, Q8WUK0); 1-acyl-sn-glycerol-3-phosphate acyltransferase epsilon (AGPAT5, Q9NUQ2)

Metabolites
CDP-DG(i-12:0/i-20:0); CDP-DG(i-14:0/a-25:0); CL(i-12:0/i-20:0/i-14:0/a-25:0); Coenzyme A; Cytidine monophosphate; Cytidine triphosphate; Dihydroxyacetone phosphate; Glycerol 3-phosphate; Hydrogen Ion; Isododecanoyl-CoA; Isoeicosanoyl-CoA; LPA(i-12:0/0:0); NAD; NADH; PA(i-12:0/i-20:0); PG(i-12:0/i-20:0); PGP(i-12:0/i-20:0); Phosphate; Pyrophosphate; Water

Reactions
1. NADH + Dihydroxyacetone phosphate + Hydrogen Ion => NAD + Glycerol 3-phosphate; catalyst: Glycerol-3-phosphate dehydrogenase [NAD(+)], cytoplasmic (GPD1)
2. Isododecanoyl-CoA + Glycerol 3-phosphate => Coenzyme A + LPA(i-12:0/0:0); catalyst: Glycerol-3-phosphate acyltransferase 1, mitochondrial (GPAM)
3. LPA(i-12:0/0:0) + Isoeicosanoyl-CoA => Coenzyme A + PA(i-12:0/i-20:0); catalyst: 1-acyl-sn-glycerol-3-phosphate acyltransferase epsilon (AGPAT5)
4. Cytidine triphosphate + PA(i-12:0/i-20:0) => CDP-DG(i-12:0/i-20:0) + Pyrophosphate; catalyst: Phosphatidate cytidylyltransferase 2 (CDS2); EC 2.7.7.41
5. CDP-DG(i-12:0/i-20:0) + Glycerol 3-phosphate => Cytidine monophosphate + PGP(i-12:0/i-20:0); catalyst: CDP-diacylglycerol--glycerol-3-phosphate 3-phosphatidyltransferase, mitochondrial (PGS1); EC 2.7.8.5
6. Water + PGP(i-12:0/i-20:0) => Phosphate + PG(i-12:0/i-20:0); catalyst: Phosphatidylglycerophosphatase and protein-tyrosine phosphatase 1 (PTPMT1)
7. CDP-DG(i-14:0/a-25:0) + PG(i-12:0/i-20:0) => Cytidine monophosphate + CL(i-12:0/i-20:0/i-14:0/a-25:0); catalyst: Cardiolipin synthase (CRLS1)

Linked pathways
Glycolysis via Dihydroxyacetone phosphate

References
PMID 16678169, PMID 21173190, PMID 22409430, PMID 18238778, PMID 16460752, PMID 24549054, PMID 7772607, PMID 14702039, PMID 17974005